Cardiolipin Biosynthesis CL(i-12:0/i-12:0/i-22:0/a-17:0)[rac] (SMP0376611)

Organism: Homo sapiens
Category: Metabolite Pathway / Metabolic

Reactions among these elements
1. Dihydroxyacetone phosphate + NADH => Glycerol 3-phosphate + NAD; enzyme: Glycerol-3-phosphate dehydrogenase [NAD(+)], cytoplasmic (GPD1)
2. Isododecanoyl-CoA + Glycerol 3-phosphate => Coenzyme A + LysoPA(i-12:0/0:0); enzyme: Glycerol-3-phosphate acyltransferase (GPAM)
3. LysoPA(i-12:0/0:0) + Isododecanoyl-CoA => PA(i-12:0/i-12:0) + Coenzyme A; enzyme: 1-Acyl-sn-glycerol-3-phosphate acyltransferase epsilon (AGPAT5)
4. Cytidine triphosphate + PA(i-12:0/i-12:0) => Pyrophosphate + CDP-DG(i-12:0/i-12:0); enzyme: Phosphatidate cytidylyltransferase 2 (CDS2)
5. CDP-DG(i-12:0/i-12:0) + Glycerol 3-phosphate => PGP(i-12:0/i-12:0) + Cytidine monophosphate; enzyme: CDP-diacylglycerol--glycerol-3-phosphate 3-phosphatidyltransferase, mitochondrial (PGS1)

Proteins
Glycerol-3-phosphate dehydrogenase [NAD(+)], cytoplasmic (GPD1, P21695); 1-Acyl-sn-glycerol-3-phosphate acyltransferase epsilon (AGPAT5, Q9NUQ2); Phosphatidate cytidylyltransferase 2 (CDS2, O95674); CDP-diacylglycerol--glycerol-3-phosphate 3-phosphatidyltransferase, mitochondrial (PGS1, Q32NB8); Phosphatidylglycerophosphatase and protein-tyrosine phosphatase 1 (PTPMT1, Q8WUK0); Cardiolipin synthase (CRLS1, Q9UJA2); Glycerol-3-phosphate acyltransferase

Genes in the diagram
GPAM

Metabolites
CDP-DG(i-12:0/i-12:0); CDP-DG(i-22:0/a-17:0); Coenzyme A; Cytidine monophosphate; Cytidine triphosphate; Dihydroxyacetone phosphate; Glycerol 3-phosphate; Hydrogen Ion; Isododecanoyl-CoA; LysoPA(i-12:0/0:0); NAD; NADH; PA(i-12:0/i-12:0); PG(16:0/16:0); PGP(i-12:0/i-12:0); Phosphate; Pyrophosphate; Water

Description
Cardiolipin (CL) is an important component of the inner mitochondrial membrane where it constitutes about 20% of the total lipid composition. It is essential for the optimal function of numerous enzymes that are involved in mitochondrial energy metabolism (Wikipedia). Cardiolipin biosynthesis occurs mainly in the mitochondria, but there also exists an alternative synthesis route for CDP-diacylglycerol that takes place in the endoplasmic reticulum. This second route may supplement this pathway. All membrane-localized enzymes are coloured dark green in the image. First, dihydroxyacetone phosphate (or glycerone phosphate) from glycolysis is used by the cytosolic enzyme glycerol-3-phosphate dehydrogenase [NAD(+)] to synthesize sn-glycerol 3-phosphate. Second, the mitochondrial outer membrane enzyme glycerol-3-phosphate acyltransferase esterifies an acyl-group to the sn-1 position of sn-glycerol 3-phosphate to form 1-acyl-sn-glycerol 3-phosphate (lysophosphatidic acid or LPA). Third, the enzyme 1-acyl-sn-glycerol-3-phosphate acyltransferase converts LPA into phosphatidic acid (PA or 1,2-diacyl-sn-glycerol 3-phosphate) by esterifying an acyl-group to the sn-2 position of the glycerol backbone. PA is then transferred to the inner mitochondrial membrane to continue cardiolipin synthesis. Fourth, magnesium-dependent phosphatidate cytidylyltransferase catalyzes the conversion of PA into CDP-diacylglycerol. Fifth, CDP-diacylglycerol--glycerol-3-phosphate 3-phosphatidyltransferase synthesizes phosphatidylglycerophosphate (PGP). Sixth, phosphatidylglycerophosphatase and protein-tyrosine phosphatase dephosphorylates PGP to form phosphatidylglycerol (PG). Last, cardiolipin synthase catalyzes the synthesis of cardiolipin by transferring a phosphatidyl group from a second CDP-diacylglycerol to PG. It requires a divalent metal cation cofactor.

References
PMID 16678169, PMID 21173190, PMID 22409430, PMID 18238778, PMID 16460752, PMID 24549054, PMID 7772607, PMID 14702039, PMID 17974005